A KEGG organism pathway
Organism: Frankia casuarinae (Prokaryotes > Bacteria > Actinomycetota > Frankia) (part 4 of 7)
Projected from a reference pathway through KEGG orthologs, so not all of it need apply to this organism.

Reaction sequence 55:
(2) Carbamoyl phosphate <=> N-Carbamoyl-L-aspartate. Carbamoyl phosphate + L-Aspartate <=> Orthophosphate + N-Carbamoyl-L-aspartate (R01397, EC 2.1.3.2). Catalysed by aspartate carbamoyltransferase catalytic subunit: Francci3_3202.
(3) N-Carbamoyl-L-aspartate <=> (S)-Dihydroorotate. (S)-Dihydroorotate + H2O <=> N-Carbamoyl-L-aspartate (R01993, EC 3.5.2.3). Catalysed by dihydroorotase: Francci3_3201.
(4) (S)-Dihydroorotate <=> Orotate. (S)-Dihydroorotate + Fumarate <=> Orotate + Succinate (R01867, EC 1.3.98.1). Catalysed by dihydroorotate dehydrogenase (fumarate): Francci3_1185.
(5) Orotate + 5-Phospho-alpha-D-ribose 1-diphosphate <=> Orotidine 5'-phosphate. Orotidine 5'-phosphate + Diphosphate <=> Orotate + 5-Phospho-alpha-D-ribose 1-diphosphate (R01870, EC 2.4.2.10). Catalysed by orotate phosphoribosyltransferase: Francci3_0559.
(6) Orotidine 5'-phosphate <=> UMP. Orotidine 5'-phosphate <=> UMP + CO2 (R00965, EC 4.1.1.23). Catalysed by orotidine-5'-phosphate decarboxylase: Francci3_3197.

Reaction sequence 56 (genes listed for only part of it):
(1) Acetyl-CoA + Oxaloacetate <=> Citrate. Reaction R00351 (Francci3_0081, Francci3_0083), as in step 1 of reaction sequence 1.
(2) Citrate <=> cis-Aconitate. Reaction R01325 (Francci3_1312), as in step 2 of reaction sequence 1.
(3) cis-Aconitate <=> Isocitrate. Reaction R01900 (Francci3_1312), as in step 2 of reaction sequence 1.
(4) Isocitrate <=> Glyoxylate. Reaction R00479. No gene is listed for this step.
(5) Acetyl-CoA + Glyoxylate <=> (S)-Malate. (S)-Malate + CoA <=> Acetyl-CoA + H2O + Glyoxylate (R00472, EC 2.3.3.9). Catalysed by malate synthase: Francci3_1228. Alternatively: L-Malyl-CoA <=> Acetyl-CoA + Glyoxylate (R00473, EC 4.1.3.24). Catalysed by malyl-CoA/(S)-citramalyl-CoA lyase: Francci3_2805. Then: L-Malyl-CoA + H2O <=> (S)-Malate + CoA (R10612). No gene is listed for this reaction.
(6) (S)-Malate <=> Oxaloacetate. Reaction R00342 (Francci3_3441), as in step 10 of reaction sequence 1.

Reaction sequence 57:
(1) 5-Amino-6-(1-D-ribitylamino)uracil <=> 5-Amino-5-(4-hydroxybenzyl)-6-(D-ribitylimino)-5,6-dihydrouracil. 5-Amino-6-(1-D-ribitylamino)uracil + L-Tyrosine + S-Adenosyl-L-methionine <=> 5-Amino-5-(4-hydroxybenzyl)-6-(D-ribitylimino)-5,6-dihydrouracil + Iminoglycine + L-Methionine + 5'-Deoxyadenosine (R12161, EC 2.5.1.147). Catalysed by FO synthase: Francci3_0745.
(2) 5-Amino-5-(4-hydroxybenzyl)-6-(D-ribitylimino)-5,6-dihydrouracil <=> 7,8-Didemethyl-8-hydroxy-5-deazariboflavin. 5-Amino-5-(4-hydroxybenzyl)-6-(D-ribitylimino)-5,6-dihydrouracil + S-Adenosyl-L-methionine <=> 7,8-Didemethyl-8-hydroxy-5-deazariboflavin + Ammonia + L-Methionine + 5'-Deoxyadenosine (R12162, EC 4.3.1.32). Catalysed by FO synthase: Francci3_0745.
(3) New starting compound: (2S)-2-Phospholactate <=> (2S)-Lactyl-2-diphospho-5'-guanosine. (2S)-2-Phospholactate + GTP <=> (2S)-Lactyl-2-diphospho-5'-guanosine + Diphosphate (R09397, EC 2.7.7.68). Catalysed by 2-phospho-L-lactate/phosphoenolpyruvate guanylyltransferase: Francci3_3616.
(4) (2S)-Lactyl-2-diphospho-5'-guanosine + 7,8-Didemethyl-8-hydroxy-5-deazariboflavin <=> Coenzyme F420-0. 7,8-Didemethyl-8-hydroxy-5-deazariboflavin + (2S)-Lactyl-2-diphospho-5'-guanosine <=> Coenzyme F420-0 + GMP (R09398, EC 2.7.8.28). Catalysed by LPPG:FO 2-phospho-L-lactate transferase: Francci3_0742.
(5) Coenzyme F420-0 <=> Coenzyme F420-1. Coenzyme F420-0 + GTP + L-Glutamate <=> Coenzyme F420-1 + GDP + Orthophosphate (R09399, EC 6.3.2.31). Catalysed by dehydro coenzyme F420 reductase / coenzyme F420-0:L-glutamate ligase / coenzyme F420-1:gamma-L-glutamate ligase: Francci3_0741.
(6) Coenzyme F420-1 <=> Coenzyme F420. Coenzyme F420-1 + GTP + L-Glutamate <=> Coenzyme F420 + GDP + Orthophosphate (R09400, EC 6.3.2.34). Catalysed by dehydro coenzyme F420 reductase / coenzyme F420-0:L-glutamate ligase / coenzyme F420-1:gamma-L-glutamate ligase: Francci3_0741.

Reaction sequence 58:
(1) UDP <=> dUDP. Reaction R02018 (Francci3_3507), as in step 7 of reaction sequence 50.
(2) dUDP <=> dUTP. Reaction R02331 (Francci3_1210), as in step 8 of reaction sequence 50.
(3) dUTP <=> dUMP. dUTP + H2O <=> dUMP + Diphosphate (R02100, EC 3.6.1.23). Catalysed by dUTP diphosphatase: Francci3_1318.
(4) dUMP <=> dTMP. 5,10-Methylenetetrahydrofolate + dUMP + NADPH + H+ <=> Tetrahydrofolate + dTMP + NADP+ (R06613, EC 2.1.1.148). Catalysed by thymidylate synthase (FAD): Francci3_3547.
(5) dTMP <=> dTDP. ATP + dTMP <=> ADP + dTDP (R02094, EC 2.7.4.9). Catalysed by dTMP kinase: Francci3_0306, Francci3_4306.
(6) dTDP <=> dTTP. ATP + dTDP <=> ADP + dTTP (R02093, EC 2.7.4.6). Catalysed by nucleoside-diphosphate kinase: Francci3_1210.

Reaction sequence 59 (genes listed for only part of it):
(1) Phosphoenolpyruvate + D-Erythrose 4-phosphate <=> 2-Dehydro-3-deoxy-D-arabino-heptonate 7-phosphate. Phosphoenolpyruvate + D-Erythrose 4-phosphate + H2O <=> 2-Dehydro-3-deoxy-D-arabino-heptonate 7-phosphate + Orthophosphate (R01826, EC 2.5.1.54). Catalysed by 3-deoxy-7-phosphoheptulonate synthase: Francci3_3084.
(2) 2-Dehydro-3-deoxy-D-arabino-heptonate 7-phosphate <=> 3-Dehydroquinate. 2-Dehydro-3-deoxy-D-arabino-heptonate 7-phosphate <=> 3-Dehydroquinate + Orthophosphate (R03083, EC 4.2.3.4). Catalysed by 3-dehydroquinate synthase: Francci3_3207.
(3) 3-Dehydroquinate <=> 3-Dehydroshikimate. Reaction R03084. No gene is listed for this step.
(4) 3-Dehydroshikimate <=> Shikimate. Reaction R02413. No gene is listed for this step.
(5) Shikimate <=> Shikimate 3-phosphate. ATP + Shikimate <=> ADP + Shikimate 3-phosphate (R02412, EC 2.7.1.71). Catalysed by shikimate kinase: Francci3_3208.
(6) Shikimate 3-phosphate <=> 5-O-(1-Carboxyvinyl)-3-phosphoshikimate. Phosphoenolpyruvate + Shikimate 3-phosphate <=> Orthophosphate + 5-O-(1-Carboxyvinyl)-3-phosphoshikimate (R03460, EC 2.5.1.19). Catalysed by 3-phosphoshikimate 1-carboxyvinyltransferase: Francci3_3771.
(7) 5-O-(1-Carboxyvinyl)-3-phosphoshikimate <=> Chorismate. 5-O-(1-Carboxyvinyl)-3-phosphoshikimate <=> Chorismate + Orthophosphate (R01714, EC 4.2.3.5). Catalysed by chorismate synthase: Francci3_3209.

Reaction sequence 60 (genes listed for only part of it):
(1) Octaketide bicyclic intermediate <=> (S)-Chiral alcohol. Octaketide bicyclic intermediate + NADPH + H+ <=> (S)-Chiral alcohol + NADP+ (R09306, EC 1.1.1.-). Catalysed by ketoreductase RED1: Francci3_4139.
(2) (S)-Chiral alcohol <=> (S)-Hemiketal (R09307). Catalysed by ketoreductase RED1: Francci3_4139.
(3) (S)-Hemiketal <=> (S)-DNPA. (S)-Hemiketal <=> (S)-DNPA + H2O (R09308, EC 4.2.1.-). Catalysed by ketoreductase RED1: Francci3_4139; actinorhodin biosynthesis protein ActVIA: Francci3_4104.
(4) (S)-DNPA <=> 6-Deoxydihydrokalafungin. Reaction R06695. No gene is listed for this step.
(5) 6-Deoxydihydrokalafungin => Dihydrokalafungin. 6-Deoxydihydrokalafungin + Reduced FMN + Oxygen <=> Dihydrokalafungin + FMN + H2O (R09314, EC 1.14.14.-). Catalysed by two-component flavin-dependent monooxygenase: Francci3_4102. Then: Reduced FMN + NAD+ <=> FMN + NADH + H+ (R05705, EC 1.5.1.-). Catalysed by flavin reductase ActVB: Francci3_4133. Then: 6-Deoxydihydrokalafungin + Oxygen <=> Dihydrokalafungin + H2O (R06696). No gene is listed for this reaction.

Reaction sequence 61 (genes listed for only part of it):
(1) D-Glucose 1-phosphate <=> ADP-glucose. Reaction R00948 (Francci3_1667), as in step 3 of reaction sequence 31.
(2) ADP-glucose <=> Amylose. Reaction R02421. No gene is listed for this step.
(3) Amylose <=> Starch. Reaction R02110 (Francci3_3681), as in step 5 of reaction sequence 31.
(4) Starch <=> Maltodextrin. Starch + n H2O <=> (n+1) Maltodextrin (R11261, EC 3.2.1.68). Catalysed by isoamylase: Francci3_1350.
(5) Maltodextrin <=> 1-alpha-D-[(1->4)-alpha-D-Glucosyl](n-1)-alpha-D-glucopyranoside (R01824, EC 5.4.99.15). Catalysed by (1->4)-alpha-D-glucan 1-alpha-D-glucosylmutase: Francci3_1349.
(6) 1-alpha-D-[(1->4)-alpha-D-Glucosyl](n-1)-alpha-D-glucopyranoside <=> alpha,alpha-Trehalose. 1-alpha-D-[(1->4)-alpha-D-Glucosyl](n-1)-alpha-D-glucopyranoside + H2O <=> alpha,alpha-Trehalose + Maltodextrin (R11256, EC 3.2.1.141). Catalysed by maltooligosyltrehalose trehalohydrolase: Francci3_1347.

Reaction sequence 62 (genes listed for only part of it):
(1) Oxaloacetate + Propanoyl-CoA <=> 2-Methylcitrate. Reaction R00931. No gene is listed for this step.
(2) 2-Methylcitrate <=> 2-Methyl-trans-aconitate. Reaction R11263. No gene is listed for this step.
(3) 2-Methyl-trans-aconitate <=> (Z)-But-2-ene-1,2,3-tricarboxylate. Reaction R11264. No gene is listed for this step.
- Alternative to steps 2-3: 2-Methylcitrate <=> (Z)-But-2-ene-1,2,3-tricarboxylate. 2-Methylcitrate <=> (Z)-But-2-ene-1,2,3-tricarboxylate + H2O (R04424, EC 4.2.1.79). Catalysed by 2-methylcitrate dehydratase: Francci3_2656.
(4) (Z)-But-2-ene-1,2,3-tricarboxylate <=> (2S,3R)-3-Hydroxybutane-1,2,3-tricarboxylate. Reaction R04425. No gene is listed for this step.
(5) (2S,3R)-3-Hydroxybutane-1,2,3-tricarboxylate <=> Succinate. (2S,3R)-3-Hydroxybutane-1,2,3-tricarboxylate <=> Pyruvate + Succinate (R00409, EC 4.1.3.30). Catalysed by methylisocitrate lyase: Francci3_2655.
(6) Succinate <=> Fumarate. Reaction R02164 (Francci3_0679, Francci3_3466, Francci3_0678, Francci3_3467, Francci3_0681, Francci3_3465, Francci3_0680), as in step 8 of reaction sequence 1.
(7) Fumarate <=> (S)-Malate. Reaction R01082 (Francci3_3882), as in step 9 of reaction sequence 1.
(8) (S)-Malate <=> Oxaloacetate. Reaction R00342 (Francci3_3441), as in step 10 of reaction sequence 1.

Reaction sequence 63 (genes listed for only part of it):
(1) Sulfate <=> Adenylyl sulfate. ATP + Sulfate <=> Diphosphate + Adenylyl sulfate (R00529, EC 2.7.7.4). Catalysed by sulfate adenylyltransferase subunit 1: Francci3_1342; sulfate adenylyltransferase subunit 2: Francci3_1341; sulfate adenylyltransferase: Francci3_1339.
(2) Adenylyl sulfate <=> 3'-Phosphoadenylyl sulfate. Reaction R00509. No gene is listed for this step.
(3) 3'-Phosphoadenylyl sulfate <=> Sulfite. Thioredoxin + 3'-Phosphoadenylyl sulfate <=> Thioredoxin disulfide + Sulfite + Adenosine 3',5'-bisphosphate (R02021, EC 1.8.4.8). Catalysed by phosphoadenosine phosphosulfate reductase: Francci3_0527.
(4) Sulfite <=> Hydrogen sulfide. Hydrogen sulfide + 3 NADP+ + 3 H2O <=> Sulfite + 3 NADPH + 3 H+ (R00858, EC 1.8.1.2). Catalysed by anaerobic sulfite reductase subunit B: Francci3_4498. Alternatively: Hydrogen sulfide + 6 Oxidized ferredoxin + 3 H2O <=> Sulfite + 6 Reduced ferredoxin + 6 H+ (R00859, EC 1.8.7.1). Catalysed by sulfite reductase (ferredoxin): Francci3_0525.

Reaction sequence 64 (genes listed for only part of it):
(1) Xanthine <=> Urate. Reaction R02103 or R02107. No gene is listed for this step.
(2) Urate <=> 5-Hydroxyisourate. Urate + Oxygen + H2O <=> 5-Hydroxyisourate + Hydrogen peroxide (R02106, EC 1.7.3.3). Catalysed by urate oxidase: Francci3_1910.
(3) 5-Hydroxyisourate <=> 5-Hydroxy-2-oxo-4-ureido-2,5-dihydro-1H-imidazole-5-carboxylate. 5-Hydroxyisourate + H2O <=> 5-Hydroxy-2-oxo-4-ureido-2,5-dihydro-1H-imidazole-5-carboxylate (R06601, EC 3.5.2.17). Catalysed by 5-hydroxyisourate hydrolase: Francci3_0842.
(4) 5-Hydroxy-2-oxo-4-ureido-2,5-dihydro-1H-imidazole-5-carboxylate <=> (S)-Allantoin. Reaction R06604. No gene is listed for this step.
(5) (S)-Allantoin <=> Allantoate. (S)-Allantoin + H2O <=> Allantoate (R02425, EC 3.5.2.5). Catalysed by allantoinase: Francci3_0839.
(6) Allantoate <=> Urea. Allantoate + H2O <=> (S)-Ureidoglycolate + Urea (R02422, EC 3.5.3.4). Catalysed by allantoicase: Francci3_0840.

Reaction sequence 65 (genes listed for only part of it):
(1) GTP <=> (8S)-3',8-Cyclo-7,8-dihydroguanosine 5'-triphosphate. GTP + S-Adenosyl-L-methionine + Reduced acceptor <=> (8S)-3',8-Cyclo-7,8-dihydroguanosine 5'-triphosphate + 5'-Deoxyadenosine + L-Methionine + Acceptor (R09394, EC 4.1.99.22). Catalysed by GTP 3',8-cyclase: Francci3_3491.
(2) (8S)-3',8-Cyclo-7,8-dihydroguanosine 5'-triphosphate <=> Precursor Z. (8S)-3',8-Cyclo-7,8-dihydroguanosine 5'-triphosphate + H2O <=> Precursor Z + Diphosphate (R11372, EC 4.6.1.17). Catalysed by cyclic pyranopterin monophosphate synthase: Francci3_4038.
(3) Precursor Z <=> Molybdopterin. Precursor Z + 2 Thiocarboxy-[sulfur-carrier protein] <=> Molybdopterin + 2 Sulfur-carrier protein (R09395, EC 2.8.1.12). Catalysed by molybdopterin synthase catalytic subunit: Francci3_3785.
(4) Molybdopterin <=> Adenylated molybdopterin. Reaction R09726. No gene is listed for this step.
(5) Adenylated molybdopterin <=> Molybdoenzyme molybdenum cofactor. Adenylated molybdopterin + Molybdate <=> Molybdoenzyme molybdenum cofactor + AMP + H2O (R09735, EC 2.10.1.1). Catalysed by molybdopterin molybdotransferase: Francci3_4039.

Reaction sequence 66 (genes listed for only part of it):
(1) AMP <=> IMP. Reaction R00181. No gene is listed for this step.
(2) IMP <=> Inosine. IMP + H2O <=> Inosine + Orthophosphate (R01126, EC 3.1.3.5). Catalysed by 5'-nucleotidase: Francci3_3889.
(3) From the substrate of step 1: AMP <=> Adenosine. AMP + H2O <=> Adenosine + Orthophosphate (R00183, EC 3.1.3.5). Catalysed by 5'-nucleotidase: Francci3_3889.
(4) Adenosine <=> Inosine. Adenosine + H2O <=> Inosine + Ammonia (R01560, EC 3.5.4.4). Catalysed by adenosine deaminase: Francci3_0686, Francci3_1770, Francci3_4458; purine-nucleoside/S-methyl-5'-thioadenosine phosphorylase / adenosine deaminase: Francci3_1419.
(5) Inosine <=> Hypoxanthine. Inosine + Orthophosphate <=> Hypoxanthine + alpha-D-Ribose 1-phosphate (R01863, EC 2.4.2.1). Catalysed by purine-nucleoside phosphorylase: Francci3_0691; purine-nucleoside/S-methyl-5'-thioadenosine phosphorylase / adenosine deaminase: Francci3_1419.
(6) Hypoxanthine <=> Xanthine. Reaction R01768 or R01769. No gene is listed for this step.
(7) Xanthine <=> Urate. Reaction R02103 or R02107. No gene is listed for this step.

Reaction sequence 67:
(1) Chorismate <=> Prephenate (R01715, EC 5.4.99.5). Catalysed by chorismate mutase: Francci3_3815; chorismate mutase: Francci3_2464.
(2) Prephenate <=> Phenylpyruvate. Prephenate <=> Phenylpyruvate + H2O + CO2 (R01373, EC 4.2.1.51). Catalysed by prephenate dehydratase: Francci3_2485, Francci3_2951.
(3) Phenylpyruvate <=> L-Phenylalanine. L-Phenylalanine + 2-Oxoglutarate <=> Phenylpyruvate + L-Glutamate (R00694, EC 2.6.1.1, 2.6.1.9). Catalysed by aspartate aminotransferase: Francci3_0566; histidinol-phosphate aminotransferase: Francci3_1862, Francci3_3026.

Reaction sequence 68:
(1) Chorismate <=> Prephenate. Reaction R01715 (Francci3_3815, Francci3_2464), as in step 1 of reaction sequence 67.
(2) Prephenate <=> 3-(4-Hydroxyphenyl)pyruvate. Prephenate + NAD+ <=> 3-(4-Hydroxyphenyl)pyruvate + CO2 + NADH + H+ (R01728, EC 1.3.1.12). Catalysed by prephenate dehydrogenase: Francci3_1455, Francci3_2453.
(3) 3-(4-Hydroxyphenyl)pyruvate <=> L-Tyrosine. L-Tyrosine + 2-Oxoglutarate <=> 3-(4-Hydroxyphenyl)pyruvate + L-Glutamate (R00734, EC 2.6.1.1, 2.6.1.9). Catalysed by aspartate aminotransferase: Francci3_0566; histidinol-phosphate aminotransferase: Francci3_1862, Francci3_3026.

Reaction sequence 69 (genes listed for only part of it):
(1) L-Methionine <=> S-Adenosyl-L-methionine. Orthophosphate + Diphosphate + S-Adenosyl-L-methionine <=> ATP + L-Methionine + H2O (R00177, EC 2.5.1.6). Catalysed by S-adenosylmethionine synthetase: Francci3_2993, Francci3_3192.
(2) S-Adenosyl-L-methionine <=> S-Adenosyl-L-homocysteine. Reaction R04858. No gene is listed for this step.
(3) S-Adenosyl-L-homocysteine <=> L-Homocysteine. S-Adenosyl-L-homocysteine + H2O <=> Adenosine + L-Homocysteine (R00192, EC 3.13.2.1). Catalysed by adenosylhomocysteinase: Francci3_4092, Francci3_4454.
(4) L-Serine + L-Homocysteine <=> L-Cystathionine. L-Serine + L-Homocysteine <=> L-Cystathionine + H2O (R01290, EC 4.2.1.22). Catalysed by cystathionine beta-synthase: Francci3_0375.

Reaction sequence 70 (genes listed for only part of it):
(1) Tetrahydrofolate <=> 5,10-Methylenetetrahydrofolate. 5,10-Methylenetetrahydrofolate + Glycine + H2O <=> Tetrahydrofolate + L-Serine (R00945, EC 2.1.2.1). Catalysed by glycine hydroxymethyltransferase: Francci3_0624, Francci3_3717.
(2) 5,10-Methylenetetrahydrofolate <=> 5,10-Methenyltetrahydrofolate. 5,10-Methylenetetrahydrofolate + NADP+ <=> 5,10-Methenyltetrahydrofolate + NADPH (R01220, EC 1.5.1.5). Catalysed by methylenetetrahydrofolate dehydrogenase (NADP+) / methenyltetrahydrofolate cyclohydrolase: Francci3_1492, Francci3_2667.
(3) 5,10-Methenyltetrahydrofolate <=> 10-Formyltetrahydrofolate. 5,10-Methenyltetrahydrofolate + H2O <=> 10-Formyltetrahydrofolate + H+ (R01655, EC 3.5.4.9). Catalysed by methylenetetrahydrofolate dehydrogenase (NADP+) / methenyltetrahydrofolate cyclohydrolase: Francci3_1492, Francci3_2667.
(4) 10-Formyltetrahydrofolate <=> Tetrahydrofolate. Reaction R00943. No gene is listed for this step.

Reaction sequence 71 (genes listed for only part of it):
(1) Pyruvate <=> (R)-2-Methylmalate. Reaction R07399. No gene is listed for this step.
(2) (R)-2-Methylmalate <=> 2-Methylmaleate. (R)-2-Methylmalate <=> 2-Methylmaleate + H2O (R03896, EC 4.2.1.35). Catalysed by 3-isopropylmalate/(R)-2-methylmalate dehydratase large subunit: Francci3_3621; 3-isopropylmalate/(R)-2-methylmalate dehydratase small subunit: Francci3_3620.
(3) 2-Methylmaleate <=> D-erythro-3-Methylmalate. 2-Methylmaleate + H2O <=> D-erythro-3-Methylmalate (R03898, EC 4.2.1.35). Catalysed by 3-isopropylmalate/(R)-2-methylmalate dehydratase large subunit: Francci3_3621; 3-isopropylmalate/(R)-2-methylmalate dehydratase small subunit: Francci3_3620.
(4) D-erythro-3-Methylmalate <=> 2-Oxobutanoate. 2-Oxobutanoate + CO2 + NADH + H+ <=> D-erythro-3-Methylmalate + NAD+ (R00994, EC 1.1.1.85). Catalysed by 3-isopropylmalate dehydrogenase: Francci3_3632.

Reaction sequence 72 (genes listed for only part of it):
(1) 5-(2-Hydroxyethyl)-4-methylthiazole <=> 4-Methyl-5-(2-phosphooxyethyl)thiazole. Reaction R04448. No gene is listed for this step.
(2) New starting compound: 4-Amino-5-hydroxymethyl-2-methylpyrimidine <=> 4-Amino-2-methyl-5-(phosphooxymethyl)pyrimidine. ATP + 4-Amino-5-hydroxymethyl-2-methylpyrimidine <=> ADP + 4-Amino-2-methyl-5-(phosphooxymethyl)pyrimidine (R03471, EC 2.7.1.49). Catalysed by hydroxymethylpyrimidine/phosphomethylpyrimidine kinase: Francci3_3612.
(3) 4-Amino-2-methyl-5-(phosphooxymethyl)pyrimidine <=> 4-Amino-5-hydroxymethyl-2-methylpyrimidine diphosphate. Reaction R04509 (Francci3_3612), as in step 7 of reaction sequence 54.
(4) 4-Amino-5-hydroxymethyl-2-methylpyrimidine diphosphate + 4-Methyl-5-(2-phosphooxyethyl)thiazole <=> Thiamin monophosphate. 4-Amino-5-hydroxymethyl-2-methylpyrimidine diphosphate + 4-Methyl-5-(2-phosphooxyethyl)thiazole <=> Diphosphate + Thiamin monophosphate (R03223, EC 2.5.1.3). Catalysed by thiamine-phosphate pyrophosphorylase: Francci3_3070.

Reaction sequence 73 (genes listed for only part of it):
(1) 3-Phospho-D-glycerate <=> 3-Phosphonooxypyruvate. 3-Phospho-D-glycerate + NAD+ <=> 3-Phosphonooxypyruvate + NADH + H+ (R01513, EC 1.1.1.95). Catalysed by D-3-phosphoglycerate dehydrogenase / 2-oxoglutarate reductase: Francci3_3637.
(2) 3-Phosphonooxypyruvate <=> O-Phospho-L-serine. O-Phospho-L-serine + 2-Oxoglutarate <=> 3-Phosphonooxypyruvate + L-Glutamate (R04173, EC 2.6.1.52). Catalysed by phosphoserine aminotransferase: Francci3_0082.
(3) O-Phospho-L-serine <=> L-Serine. Reaction R00582. No gene is listed for this step.

Reaction sequence 74 (genes listed for only part of it):
(1) L-Glutamate <=> 4-Aminobutanoate. L-Glutamate <=> 4-Aminobutanoate + CO2 (R00261, EC 4.1.1.15). Catalysed by glutamate decarboxylase: Francci3_0181.
(2) 4-Aminobutanoate <=> Succinate semialdehyde. 4-Aminobutanoate + 2-Oxoglutarate <=> Succinate semialdehyde + L-Glutamate (R01648, EC 2.6.1.19). Catalysed by 4-aminobutyrate aminotransferase / (S)-3-amino-2-methylpropionate transaminase / 5-aminovalerate transaminase: Francci3_3824.
(3) Succinate semialdehyde <=> Succinate. Reaction R00713 or R00714. No gene is listed for this step.

Reaction sequence 75 (genes listed for only part of it):
(1) Triacylglycerol <=> 1,2-Diacyl-sn-glycerol. Triacylglycerol + H2O <=> 1,2-Diacyl-sn-glycerol + Fatty acid (R02250, EC 3.1.1.3). Catalysed by triacylglycerol lipase: Francci3_0648.
(2) 1,2-Diacyl-sn-glycerol <=> 1-Acylglycerol. 1,2-Diacyl-sn-glycerol + H2O <=> 1-Acylglycerol + Fatty acid (R02687, EC 3.1.1.3). Catalysed by triacylglycerol lipase: Francci3_0648.
(3) 1-Acylglycerol <=> Glycerol. Reaction R01351. No gene is listed for this step.

Reaction sequence 76:
(1) Nitrate <=> Nitrite. Nitrite + Acceptor + H2O <=> Nitrate + Reduced acceptor (R00798, EC 1.7.99.-). Catalysed by assimilatory nitrate reductase electron transfer subunit: Francci3_0862; assimilatory nitrate reductase catalytic subunit: Francci3_0863.
(2) Nitrite <=> Ammonia. Ammonia + 3 NAD+ + 2 H2O <=> Nitrite + 3 NADH + 3 H+ (R00787, EC 1.7.1.15). Catalysed by nitrite reductase (NADH) large subunit: Francci3_0794; nitrite reductase (NADH) small subunit: Francci3_0795.

Reaction sequence 77 (genes listed for only part of it):
(1) L-Tryptophan <=> 7-Chloro-L-tryptophan. Reaction R09570. No gene is listed for this step.
(2) 7-Chloro-L-tryptophan <=> Monodechloroaminopyrrolnitrin. Reaction R11105. No gene is listed for this step.
(3) Monodechloroaminopyrrolnitrin <=> Aminopyrrolnitrin. Monodechloroaminopyrrolnitrin + FADH2 + Cl- + Oxygen + H+ <=> Aminopyrrolnitrin + FAD + 2 H2O (R11106, EC 1.14.19.-). Catalysed by tetracycline 7-halogenase / FADH2 O2-dependent halogenase: Francci3_0437.
(4) Aminopyrrolnitrin <=> Pyrrolnitrin. Aminopyrrolnitrin + 2 NADPH + 2 Oxygen + 2 H+ <=> Pyrrolnitrin + 2 NADP+ + 2 H2O (R11107, EC 1.14.13.-). Catalysed by aminopyrrolnitrin oxygenase: Francci3_2686, Francci3_2687.

Reaction sequence 78 (genes listed for only part of it):
(1) GMP <=> Guanosine. GMP + H2O <=> Guanosine + Orthophosphate (R01227, EC 3.1.3.5). Catalysed by 5'-nucleotidase: Francci3_3889.
(2) Guanosine <=> Guanine. Guanosine + Orthophosphate <=> Guanine + alpha-D-Ribose 1-phosphate (R02147, EC 2.4.2.1). Catalysed by purine-nucleoside phosphorylase: Francci3_0691; purine-nucleoside/S-methyl-5'-thioadenosine phosphorylase / adenosine deaminase: Francci3_1419.
(3) Guanine <=> Xanthine. Reaction R01676. No gene is listed for this step.
(4) Xanthine <=> Urate. Reaction R02103 or R02107. No gene is listed for this step.

Reaction sequence 79 (genes listed for only part of it):
(1) L-Aspartate 4-semialdehyde <=> 2-Amino-4,5-dihydroxy-6-oxo-7-(phosphooxy)heptanoate. 2-Amino-4,5-dihydroxy-6-oxo-7-(phosphooxy)heptanoate <=> Glycerone phosphate + L-Aspartate 4-semialdehyde (R10673, EC 4.1.2.56). Catalysed by 2-amino-4,5-dihydroxy-6-oxo-7-(phosphooxy)heptanoate synthase: Francci3_2070, Francci3_4205.
(2) 2-Amino-4,5-dihydroxy-6-oxo-7-(phosphooxy)heptanoate <=> 3-Amino-4-hydroxybenzoate. 2-Amino-4,5-dihydroxy-6-oxo-7-(phosphooxy)heptanoate <=> 3-Amino-4-hydroxybenzoate + Orthophosphate + 2 H2O (R10469, EC 4.1.99.20). Catalysed by 3-amino-4-hydroxybenzoic acid synthase: Francci3_2069, Francci3_4206.
(3) 3-Amino-4-hydroxybenzoate <=> Grixazone B. Reaction R10720. No gene is listed for this step.

Further reactions:
- Acetoacetyl-[acp] <=> (3R)-3-Hydroxybutanoyl-[acyl-carrier protein]. (3R)-3-Hydroxybutanoyl-[acyl-carrier protein] + NADP+ <=> Acetoacetyl-[acp] + NADPH + H+ (R04533, EC 1.1.1.100). Catalysed by 3-oxoacyl-[acyl-carrier protein] reductase: Francci3_2119, Francci3_2849.
- Butyryl-[acp] + Malonyl-[acyl-carrier protein] <=> 3-Oxohexanoyl-[acp]. Butyryl-[acp] + Malonyl-[acyl-carrier protein] <=> 3-Oxohexanoyl-[acp] + CO2 + Acyl-carrier protein (R04952, EC 2.3.1.179). Catalysed by 3-oxoacyl-[acyl-carrier-protein] synthase II: Francci3_1934, Francci3_2596, Francci3_3484.
- 3-Oxohexanoyl-[acp] <=> (3R)-3-Hydroxyhexanoyl-[acyl-carrier protein]. (3R)-3-Hydroxyhexanoyl-[acyl-carrier protein] + NADP+ <=> 3-Oxohexanoyl-[acp] + NADPH + H+ (R04953, EC 1.1.1.100). Catalysed by 3-oxoacyl-[acyl-carrier protein] reductase: Francci3_2119, Francci3_2849.
- Hexanoyl-[acp] + Malonyl-[acyl-carrier protein] <=> 3-Oxooctanoyl-[acp]. Hexanoyl-[acp] + Malonyl-[acyl-carrier protein] <=> 3-Oxooctanoyl-[acp] + CO2 + Acyl-carrier protein (R04957, EC 2.3.1.179). Catalysed by 3-oxoacyl-[acyl-carrier-protein] synthase II: Francci3_1934, Francci3_2596, Francci3_3484.
- 3-Oxooctanoyl-[acp] <=> (3R)-3-Hydroxyoctanoyl-[acyl-carrier protein]. (3R)-3-Hydroxyoctanoyl-[acyl-carrier protein] + NADP+ <=> 3-Oxooctanoyl-[acp] + NADPH + H+ (R04536, EC 1.1.1.100). Catalysed by 3-oxoacyl-[acyl-carrier protein] reductase: Francci3_2119, Francci3_2849.
- Octanoyl-[acp] + Malonyl-[acyl-carrier protein] <=> 3-Oxodecanoyl-[acp]. Octanoyl-[acp] + Malonyl-[acyl-carrier protein] <=> 3-Oxodecanoyl-[acp] + CO2 + Acyl-carrier protein (R04960, EC 2.3.1.179). Catalysed by 3-oxoacyl-[acyl-carrier-protein] synthase II: Francci3_1934, Francci3_2596, Francci3_3484.
- 3-Oxodecanoyl-[acp] <=> (3R)-3-Hydroxydecanoyl-[acyl-carrier protein]. (3R)-3-Hydroxydecanoyl-[acyl-carrier protein] + NADP+ <=> 3-Oxodecanoyl-[acp] + NADPH (R04534, EC 1.1.1.100). Catalysed by 3-oxoacyl-[acyl-carrier protein] reductase: Francci3_2119, Francci3_2849.
- Decanoyl-[acp] + Malonyl-[acyl-carrier protein] <=> 3-Oxododecanoyl-[acp]. Decanoyl-[acp] + Malonyl-[acyl-carrier protein] <=> 3-Oxododecanoyl-[acp] + CO2 + Acyl-carrier protein (R04963, EC 2.3.1.179). Catalysed by 3-oxoacyl-[acyl-carrier-protein] synthase II: Francci3_1934, Francci3_2596, Francci3_3484.
- 3-Oxododecanoyl-[acp] <=> (3R)-3-Hydroxydodecanoyl-[acyl-carrier protein]. (3R)-3-Hydroxydodecanoyl-[acyl-carrier protein] + NADP+ <=> 3-Oxododecanoyl-[acp] + NADPH + H+ (R04964, EC 1.1.1.100). Catalysed by 3-oxoacyl-[acyl-carrier protein] reductase: Francci3_2119, Francci3_2849.
- Dodecanoyl-[acyl-carrier protein] + Malonyl-[acyl-carrier protein] <=> 3-Oxotetradecanoyl-[acp]. Dodecanoyl-[acyl-carrier protein] + Malonyl-[acyl-carrier protein] <=> 3-Oxotetradecanoyl-[acp] + CO2 + Acyl-carrier protein (R04726, EC 2.3.1.179). Catalysed by 3-oxoacyl-[acyl-carrier-protein] synthase II: Francci3_1934, Francci3_2596, Francci3_3484.
- 3-Oxotetradecanoyl-[acp] <=> (3R)-3-Hydroxytetradecanoyl-[acyl-carrier protein]. (3R)-3-Hydroxytetradecanoyl-[acyl-carrier protein] + NADP+ <=> 3-Oxotetradecanoyl-[acp] + NADPH + H+ (R04566, EC 1.1.1.100). Catalysed by 3-oxoacyl-[acyl-carrier protein] reductase: Francci3_2119, Francci3_2849.
- Tetradecanoyl-[acp] + Malonyl-[acyl-carrier protein] <=> 3-Oxohexadecanoyl-[acp]. Tetradecanoyl-[acp] + Malonyl-[acyl-carrier protein] <=> 3-Oxohexadecanoyl-[acp] + CO2 + Acyl-carrier protein (R04968, EC 2.3.1.179). Catalysed by 3-oxoacyl-[acyl-carrier-protein] synthase II: Francci3_1934, Francci3_2596, Francci3_3484.
- 3-Oxohexadecanoyl-[acp] <=> (3R)-3-Hydroxypalmitoyl-[acyl-carrier protein]. (3R)-3-Hydroxypalmitoyl-[acyl-carrier protein] + NADP+ <=> 3-Oxohexadecanoyl-[acp] + NADPH + H+ (R04543, EC 1.1.1.100). Catalysed by 3-oxoacyl-[acyl-carrier protein] reductase: Francci3_2119, Francci3_2849.
- Propanoyl-CoA <=> L-erythro-3-Methylmalyl-CoA. Propanoyl-CoA + Glyoxylate <=> L-erythro-3-Methylmalyl-CoA (R00934, EC 4.1.3.24). Catalysed by malyl-CoA/(S)-citramalyl-CoA lyase: Francci3_2805.
- (3S)-Citramalyl-CoA <=> Acetyl-CoA + Pyruvate (R00237, EC 4.1.3.25). Catalysed by malyl-CoA/(S)-citramalyl-CoA lyase: Francci3_2805.
- Long-chain trans-2-enoyl-[acyl-carrier protein] => Long-chain acyl-[acyl-carrier protein]. Long-chain acyl-[acyl-carrier protein] + NAD+ <=> Long-chain trans-2-enoyl-[acyl-carrier protein] + NADH + H+ (R13261, EC 1.3.1.118). Catalysed by meromycolic acid enoyl-[acyl-carrier protein] reductase: Francci3_1894.
- Very-long-chain trans-2-enoyl-[acyl-carrier protein] => Very-long-chain acyl-[acyl-carrier protein]. Very-long-chain acyl-[acyl-carrier protein] + NAD+ <=> Very-long-chain trans-2-enoyl-[acyl-carrier protein] + NADH + H+ (R13265, EC 1.3.1.118). Catalysed by meromycolic acid enoyl-[acyl-carrier protein] reductase: Francci3_1894.
- Ultra-long-chain mono-unsaturated trans-2-enoyl-[acyl-carrier protein] <=> Ultra-long-chain mono-unsaturated acyl-[acyl-carrier protein]. Ultra-long-chain mono-unsaturated acyl-[acyl-carrier protein] + NAD+ <=> Ultra-long-chain mono-unsaturated trans-2-enoyl-[acyl-carrier protein] + NADH + H+ (R13269, EC 1.3.1.118). Catalysed by meromycolic acid enoyl-[acyl-carrier protein] reductase: Francci3_1894.
- Ultra-long-chain di-unsaturated trans-2-enoyl-[acyl-carrier protein] <=> Ultra-long-chain di-unsaturated acyl-[acyl-carrier protein]. Ultra-long-chain di-unsaturated acyl-[acyl-carrier protein] + NAD+ <=> Ultra-long-chain di-unsaturated trans-2-enoyl-[acyl-carrier protein] + NADH + H+ (R13273, EC 1.3.1.118). Catalysed by meromycolic acid enoyl-[acyl-carrier protein] reductase: Francci3_1894.
- Catechol <=> 2-Hydroxymuconate semialdehyde. Catechol + Oxygen <=> 2-Hydroxymuconate semialdehyde (R00816, EC 1.13.11.2). Catalysed by catechol 2,3-dioxygenase: Francci3_0805.
- 4-Methylcatechol <=> 2-Hydroxy-5-methyl-cis,cis-muconic semialdehyde. 4-Methylcatechol + Oxygen <=> 2-Hydroxy-5-methyl-cis,cis-muconic semialdehyde (R05295, EC 1.13.11.2). Catalysed by catechol 2,3-dioxygenase: Francci3_0805.
- 3-Oxo-OPC8-CoA <=> OPC6-CoA. OPC6-CoA + Acetyl-CoA <=> CoA + 3-Oxo-OPC8-CoA (R07891, EC 2.3.1.16). Catalysed by acetyl-CoA acyltransferase: Francci3_1330, Francci3_2997.
- 3-Oxo-OPC6-CoA <=> OPC4-CoA. OPC4-CoA + Acetyl-CoA <=> CoA + 3-Oxo-OPC6-CoA (R07895, EC 2.3.1.16). Catalysed by acetyl-CoA acyltransferase: Francci3_1330, Francci3_2997.
- 3-Oxo-OPC4-CoA <=> (+)-7-Isojasmonic acid CoA. (+)-7-Isojasmonic acid CoA + Acetyl-CoA <=> CoA + 3-Oxo-OPC4-CoA (R07899, EC 2.3.1.16). Catalysed by acetyl-CoA acyltransferase: Francci3_1330, Francci3_2997.
- Dolichyl phosphate <=> Dolichyl beta-D-glucosyl phosphate. UDP-glucose + Dolichyl phosphate <=> UDP + Dolichyl beta-D-glucosyl phosphate (R01005, EC 2.4.1.117). Catalysed by dolichyl-phosphate beta-glucosyltransferase: Francci3_1164.
- 2-Oxoglutarate + Acetyl-CoA <=> (R)-2-Hydroxybutane-1,2,4-tricarboxylate. Acetyl-CoA + H2O + 2-Oxoglutarate <=> (R)-2-Hydroxybutane-1,2,4-tricarboxylate + CoA (R00271, EC 2.3.3.14). Catalysed by homocitrate synthase NifV: Francci3_4489.
- (2S)-Ethylmalonyl-CoA <=> (2R)-Ethylmalonyl-CoA (R09979, EC 5.1.99.1). Catalysed by methylmalonyl-CoA/ethylmalonyl-CoA epimerase: Francci3_2781.
- (2R)-Ethylmalonyl-CoA <=> (2S)-Methylsuccinyl-CoA (R09292, EC 5.4.99.63). Catalysed by ethylmalonyl-CoA mutase: Francci3_2169.
- 2-Oxoglutarate <=> L-Glutamate. L-Glutamate + NADP+ + H2O <=> 2-Oxoglutarate + Ammonia + NADPH + H+ (R00248, EC 1.4.1.13, 1.4.1.3). Catalysed by glutamate dehydrogenase (NAD(P)+): Francci3_4390; glutamate synthase (NADPH) large chain: Francci3_3013; glutamate synthase (NADPH) small chain: Francci3_3012.
- D-Erythrose 4-phosphate + Glycerone phosphate <=> Sedoheptulose 1,7-bisphosphate. Sedoheptulose 1,7-bisphosphate <=> Glycerone phosphate + D-Erythrose 4-phosphate (R01829, EC 4.1.2.13). Catalysed by fructose-bisphosphate aldolase, class II: Francci3_4364.

This pathway is Metabolic pathways - Frankia casuarinae.
KEGG pathway fra01100
